One subsystem of Path2Models BMID000000142541, a genome-scale metabolic model of Blattabacterium sp. (Blatta orientalis) str. Tarazona: 18 reactions and 18 genes.
The model assigns no subsystems; reactions are grouped by the KEGG pathway of their KEGG reaction, so a group may be only a fragment of its pathway. Arrows are two-way because the pipeline did not curate directions.

1. pyruvate:thiamin diphosphate acetaldehydetransferase (decarboxylating), EC 1.2.4.1, 2.2.1.6, 4.1.1.1
   H(+) + H(+) + pyruvate + Thiamine diphosphate <-> CO(2) + 2-Hydroxyethyl-ThPP  (intracellular)
   Genes: BLBBOR_101 or BLBBOR_442 or BLBBOR_551 or BLBBOR_552 or BLBBOR_100 or BLBBOR_151 or BLBBOR_218

2. R03270, EC 1.2.4.1
   H(+) + [Dihydrolipoyllysine-residue acetyltransferase] S-acetyldihydrolipoyllysine + Thiamine diphosphate <-> 2-Hydroxyethyl-ThPP + Enzyme N6-(lipoyl)lysine  (intracellular)
   Genes: BLBBOR_101 or BLBBOR_442 or BLBBOR_100 or BLBBOR_151 or BLBBOR_218

3. enzyme N6-(dihydrolipoyl)lysine:NAD+ oxidoreductase, EC 1.8.1.4
   H(+) + NADH(2-) + Enzyme N6-(lipoyl)lysine <-> dihydrolipoylprotein + NAD(+)  (intracellular)
   Genes: BLBBOR_151 or BLBBOR_218 or BLBBOR_012 or BLBBOR_591 or BLBBOR_592 or BLBBOR_100 or BLBBOR_101 or BLBBOR_442

4. acetyl-CoA:enzyme N6-(dihydrolipoyl)lysine S-acetyltransferase, EC 2.3.1.12
   dihydrolipoylprotein + acetyl-CoA(4-) <-> CoA + [Dihydrolipoyllysine-residue acetyltransferase] S-acetyldihydrolipoyllysine  (intracellular)
   Genes: BLBBOR_100 or BLBBOR_101 or BLBBOR_151 or BLBBOR_218 or BLBBOR_442

5. succinyl-CoA:enzyme N6-(dihydrolipoyl)lysine S-succinyltransferase, EC 2.3.1.61
   dihydrolipoylprotein + succinyl-CoA(5-) <-> CoA + [Dihydrolipoyllysine-residue succinyltransferase] S-succinyldihydrolipoyllysine  (intracellular)
   Genes: BLBBOR_012 or BLBBOR_591 or BLBBOR_151 or BLBBOR_218 or BLBBOR_592

6. R03316, EC 1.2.4.2
   [Dihydrolipoyllysine-residue succinyltransferase] S-succinyldihydrolipoyllysine + Thiamine diphosphate <-> 3-Carboxy-1-hydroxypropyl-ThPP + Enzyme N6-(lipoyl)lysine  (intracellular)
   Genes: BLBBOR_592 or BLBBOR_012 or BLBBOR_151 or BLBBOR_218 or BLBBOR_591

7. R00621, EC 1.2.4.2
   2 H(+) + 2-oxoglutarate + Thiamine diphosphate <-> CO(2) + 3-Carboxy-1-hydroxypropyl-ThPP  (intracellular)
   Genes: BLBBOR_592 or BLBBOR_012 or BLBBOR_151 or BLBBOR_218 or BLBBOR_591

8. ATP:oxaloacetate carboxy-lyase (transphosphorylating;phosphoenolpyruvate-forming), EC 4.1.1.49
   CO(2) + ADP + phosphoenolpyruvate <-> ATP + oxaloacetate  (intracellular)
   Genes: BLBBOR_079

9. (S)-malate:NAD+ oxidoreductase, EC 1.1.1.299, 1.1.1.37, 1.1.1.38
   H(+) + NADH(2-) + oxaloacetate <-> NAD(+) + (S)-malate  (intracellular)
   Genes: BLBBOR_613

10. (S)-malate hydro-lyase (fumarate-forming), EC 4.2.1.2
   H2O + fumarate(2-) <-> (S)-malate  (intracellular)
   Genes: BLBBOR_533

11. GTP:oxaloacetate carboxy-lyase (adding GTP;phosphoenolpyruvate-forming), EC 4.1.1.32
   H(+) + oxaloacetate + GTP <-> CO(2) + GDP(2-) + phosphoenolpyruvate  (intracellular)
   Genes: BLBBOR_079

12. pyruvate:ferredoxin 2-oxidoreductase (CoA-acetylating), EC 1.2.7.-, 1.2.7.1
   H(+) + CO(2) + reduced ferredoxin + acetyl-CoA(4-) <-> CoA + oxidized ferredoxin + pyruvate  (intracellular)
   Genes: BLBBOR_100 or BLBBOR_101 or BLBBOR_151 or BLBBOR_218 or BLBBOR_442

13. 2-oxoglutarate:ferredoxin oxidoreductase (decarboxylating), EC 1.2.7.3
   2 H(+) + CO(2) + 2 reduced ferredoxin + succinyl-CoA(5-) <-> CoA + 2 oxidized ferredoxin + 2-oxoglutarate  (intracellular)
   Genes: BLBBOR_012 or BLBBOR_151 or BLBBOR_218 or BLBBOR_591 or BLBBOR_592

14. ITP:oxaloacetate carboxy-lyase (adding ITP; phosphoenolpyruvate-forming), EC 4.1.1.32, 4.1.1.49
   H(+) + CO(2) + phosphoenolpyruvate + IDP <-> ITP(3-) + oxaloacetate  (intracellular)
   Genes: BLBBOR_079

15. Succinate:CoA ligase (IDP-forming), EC 6.2.1.4
   H(+) + phosphate + IDP + succinyl-CoA(5-) <-> CoA + succinate(2-) + ITP(3-)  (intracellular)
   Genes: BLBBOR_041 or BLBBOR_587

16. Succinate:CoA ligase (ADP-forming), EC 6.2.1.4, 6.2.1.5
   ADP + phosphate + succinyl-CoA(5-) <-> CoA + succinate(2-) + ATP  (intracellular)
   Genes: BLBBOR_041 or BLBBOR_587

17. Succinate:CoA ligase (GDP-forming), EC 6.2.1.4
   H(+) + CoA + succinate(2-) + GTP <-> GDP(2-) + phosphate + succinyl-CoA(5-)  (intracellular)
   Genes: BLBBOR_041 or BLBBOR_587

18. Succinate:ubiquinone oxidoreductase, EC 1.3.5.1
   succinate(2-) + Ubiquinone <-> Ubiquinol + fumarate(2-)  (intracellular)
   Genes: BLBBOR_155 or BLBBOR_156 or BLBBOR_157

Genes: BLBBOR_101, BLBBOR_442, BLBBOR_551, BLBBOR_552, BLBBOR_100, BLBBOR_151, BLBBOR_218, BLBBOR_012, BLBBOR_591, BLBBOR_592, BLBBOR_079, BLBBOR_041, BLBBOR_587, BLBBOR_533, BLBBOR_613, BLBBOR_155, BLBBOR_156, BLBBOR_157

Subsystem: Citrate cycle (TCA cycle)